2015_09_22_model (marichards/methanococcus): Menaquinone and Phylloquinone Biosynthesis
Organism: an organism or community that the file does not name
7 reactions.

1. O-succinylbenzoate-CoA synthase (rxn02832[c0]), EC 4.2.1.-, 4.2.1.113
   H2O + Succinylbenzoate <-> SHCHC  (cytosol)
   KEGG R04031

2. O-Succinylbenzoate:CoA ligase (AMP-forming) (rxn02831[c0]), EC 6.2.1.26
   H+ + CoA + ATP + Succinylbenzoate <-> PPi + AMP + Succinylbenzoyl-CoA  (cytosol)
   KEGG R04030

3. rxn05024 (rxn05024[c0]), EC 4.1.3.36
   H+ + Succinylbenzoyl-CoA -> H2O + 1,4-Dihydroxy-2-naphthoyl-CoA  (cytosol)
   KEGG R07263

4. Chorismate hydroxymutase (rxn01258[c0]), EC 5.4.4.2, 5.4.99.6
   Chorismate <-> Isochorismate  (cytosol)
   KEGG R01717

5. 2-succinyl-5-enolpyruvyl-6-hydroxy-3-cyclohexene-1-carboxylate (rxn11702[c0]), EC 2.2.1.9
   H+ + 2-Oxoglutarate + Isochorismate -> CO2 + 2-Succinyl-5-enolpyruvyl-6-hydroxy-3-cyclohexene-1-carboxylate  (cytosol)
   KEGG R08165

6. 2-succinyl-6-hydroxy-2,4-cyclohexadiene-1-carboxylate synthase (rxn11703[c0]), EC 4.2.99.20
   2-Succinyl-5-enolpyruvyl-6-hydroxy-3-cyclohexene-1-carboxylate -> Pyruvate + SHCHC  (cytosol)
   KEGG R08166

7. O-Succinylbenzoyl-CoA 1,4-dihydroxy-2-naphthoate-lyase (rxn02898[c0]), EC 4.1.3.36
   CoA + 1-4-Dihydroxy-2-naphthoate -> Succinylbenzoyl-CoA  (cytosol)
   KEGG R04150